Alternate Carbon Metabolism in Klebsiella aerogenes KCTC 2190
Subsystem of KBase model GCF_000215745.1, a genome-scale metabolic model of Klebsiella aerogenes KCTC 2190. It holds 9 reactions and 14 genes.
The model file names no subsystems; reactions are grouped by the subsystem or pathway that their identifiers have in BiGG, VMH, KEGG or MetaCyc, so a group may be only a fragment of its pathway.

1. Lactose galactohydrolase, EC 3.2.1.108, 3.2.1.23
   H2O + LACT <-> D-Glucose + Galactose  (cytosol)
   Genes: EAE_21935 and EAE_18475

2. Amylomaltase (maltohexaose), EC 2.4.1.25
   Maltose + Maltohexaose <-> D-Glucose + Maltoheptaose  (cytosol)
   Genes: EAE_05340

3. Maltodextrin phosphorylase (maltoheptaose)
   Phosphate + Maltoheptaose <-> Glucose-1-phosphate + Maltohexaose  (cytosol)
   Genes: EAE_05345

4. Maltodextrin phosphorylase (maltopentaose)
   Phosphate + Maltopentaose <-> Glucose-1-phosphate + Maltotetraose  (cytosol)
   Genes: EAE_05345

5. Maltodextrin phosphorylase (maltohexaose)
   Phosphate + Maltohexaose <-> Glucose-1-phosphate + Maltopentaose  (cytosol)
   Genes: EAE_05345

6. Tricarballylate oxidase
   Ubiquinone-8 + tricarballylate <-> cis-Aconitate + Ubiquinol-8  (cytosol)
   Genes: EAE_14020 and EAE_14025

7. Acetyl-CoA:maltose O-acetyltransferase, EC 2.3.1.79
   Acetyl-CoA + Maltose -> CoA + Acetyl-maltose  (cytosol)
   Genes: EAE_12935

8. D-Mannitol-1-phosphate:NAD+ 5-oxidoreductase, EC 1.1.1.17
   NAD + D-mannitol-1-phosphate <-> NADH + H+ + D-fructose-6-phosphate  (cytosol)
   Genes: EAE_06205

9. Arbutin 6-phosphate glucohydrolase, EC 3.2.1.86
   H2O + Arbutin-6P <-> D-glucose-6-phosphate + Quinol  (cytosol)
   Genes: EAE_02855 and EAE_14670 and EAE_09680 and EAE_23855 and EAE_17965 and EAE_00580